One subsystem of Path2Models BMID000000142391, a genome-scale metabolic model of Carnobacterium maltaromaticum LMA28: 37 reactions and 52 genes.
The model assigns no subsystems; reactions are grouped by the KEGG pathway of their KEGG reaction, so a group may be only a fragment of its pathway. Arrows are two-way because the pipeline did not curate directions.

reaction | equation | compartment | EC | gene rule | PMID
D-fructose-1,6-bisphosphate D-glyceraldehyde-3-phosphate-lyase (glycerone-phosphate-forming) | D-fructofuranose 1,6-bisphosphate(4-) <-> D-glyceraldehyde 3-phosphate + glycerone phosphate | intracellular | 4.1.2.13 | BN424_191 | -
D-glyceraldehyde-3-phosphate:NAD+ oxidoreductase (phosphorylating) | H(+) + NADH(2-) + 3-phosphonato-D-glyceroyl phosphate(4-) <-> D-glyceraldehyde 3-phosphate + NAD(+) + phosphate | intracellular | 1.2.1.12, 1.2.1.13, 1.2.1.59 | BN424_2847 | -
D-glyceraldehyde-3-phosphate aldose-ketose-isomerase | glycerone phosphate <-> D-glyceraldehyde 3-phosphate | intracellular | 5.3.1.1 | BN424_2845 | -
D-glyceraldehyde-3-phosphate:NADP+ oxidoreductase (phosphorylating) | H(+) + 3-phosphonato-D-glyceroyl phosphate(4-) + NADPH <-> NADP(+) + D-glyceraldehyde 3-phosphate + phosphate | intracellular | 1.2.1.13, 1.2.1.59 | BN424_2847 | -
Ethanol:NADP+ oxidoreductase | H(+) + NADPH + acetaldehyde <-> ethanol + NADP(+) | intracellular | 1.1.1.1, 1.1.1.184, 1.1.1.191, 1.1.1.2, 1.1.1.21, 1.1.1.215, 1.1.1.263, 1.1.1.265, 1.1.1.283, 1.1.1.71, 1.1.1.72, 1.1.1.79, 1.1.1.91 | BN424_2178 or BN424_379 | -
ethanol:NAD+ oxidoreductase | H(+) + NADH(2-) + acetaldehyde <-> ethanol + NAD(+) | intracellular | 1.1.1.1, 1.1.1.6, 1.1.1.71, 1.1.1.78 | BN424_2178 or BN424_379 | -
ethanol:cytochrome c oxidoreductase | 2 H(+) + 2 ferrocytochrome c + acetaldehyde <-> 2 ferricytochrome c + ethanol | intracellular | 1.1.2.8 | BN424_2178 or BN424_379 | -
ethanol:cytochrome c oxidoreductase | 2 H(+) + 2 a reduced cytochrome cL + acetaldehyde <-> ethanol + 2 Cytochrome cL | intracellular | 1.1.2.7 | BN424_2178 or BN424_379 | -
(S)-Lactate:NAD+ oxidoreductase | H(+) + NADH(2-) + pyruvate <-> (S)-lactate + NAD(+) | intracellular | 1.1.1.27 | BN424_475 or BN424_799 | -
enzyme N6-(dihydrolipoyl)lysine:NAD+ oxidoreductase | H(+) + NADH(2-) + Enzyme N6-(lipoyl)lysine <-> dihydrolipoylprotein + NAD(+) | intracellular | 1.8.1.4 | BN424_1438 or BN424_1435 or BN424_1436 or BN424_1437 or BN424_3022 or BN424_3023 | -
acetyl-CoA:enzyme N6-(dihydrolipoyl)lysine S-acetyltransferase | dihydrolipoylprotein + acetyl-CoA(4-) <-> CoA + [Dihydrolipoyllysine-residue acetyltransferase] S-acetyldihydrolipoyllysine | intracellular | 2.3.1.12 | BN424_1437 or BN424_1435 or BN424_1436 or BN424_1438 or BN424_3022 or BN424_3023 | -
R03270 | H(+) + [Dihydrolipoyllysine-residue acetyltransferase] S-acetyldihydrolipoyllysine + Thiamine diphosphate <-> 2-Hydroxyethyl-ThPP + Enzyme N6-(lipoyl)lysine | intracellular | 1.2.4.1 | BN424_1435 or BN424_1436 or BN424_3022 or BN424_3023 or BN424_1437 or BN424_1438 | -
pyruvate:thiamin diphosphate acetaldehydetransferase (decarboxylating) | H(+) + H(+) + pyruvate + Thiamine diphosphate <-> CO(2) + 2-Hydroxyethyl-ThPP | intracellular | 1.2.4.1, 2.2.1.6, 4.1.1.1 | BN424_1435 or BN424_1436 or BN424_3022 or BN424_3023 or BN424_1262 or BN424_3815 or BN424_3816 or BN424_1437 or BN424_1438 | -
pyruvate:ferredoxin 2-oxidoreductase (CoA-acetylating) | H(+) + CO(2) + reduced ferredoxin + acetyl-CoA(4-) <-> CoA + oxidized ferredoxin + pyruvate | intracellular | 1.2.7.-, 1.2.7.1 | BN424_1435 or BN424_1436 or BN424_1437 or BN424_1438 or BN424_1688 or BN424_3022 or BN424_3023 or BN424_3273 | -
ATP:pyruvate 2-O-phosphotransferase | pyruvate + ATP <-> H(+) + ADP + phosphoenolpyruvate | intracellular | 2.7.1.40 | BN424_1592 | -
2-phospho-D-glycerate hydro-lyase (phosphoenolpyruvate-forming) | H2O + phosphoenolpyruvate <-> 2-phospho-D-glycerate | intracellular | 4.2.1.11 | BN424_2843 | -
2-Phospho-D-glycerate 2,3-phosphomutase | 3-phospho-D-glycerate <-> 2-phospho-D-glycerate | intracellular | 5.4.2.1, 5.4.2.4 | BN424_1387 or BN424_240 or BN424_2844 or BN424_294 or BN424_3117 or BN424_3147 or BN424_3752 or BN424_944 | -
ATP:D-fructose-6-phosphate 1-phosphotransferase | H(+) + D-fructofuranose 1,6-bisphosphate(4-) + ADP <-> ATP + beta-D-fructofuranose 6-phosphate(2-) | intracellular | 2.7.1.11 | BN424_1591 or BN424_923 | -
D-Fructose-1,6-bisphosphate 1-phosphohydrolase | H2O + D-fructofuranose 1,6-bisphosphate(4-) <-> beta-D-fructofuranose 6-phosphate(2-) + phosphate | intracellular | 3.1.3.11 | BN424_923 or BN424_1591 | -
alpha-D-Glucose 6-phosphate ketol-isomerase | beta-D-fructofuranose 6-phosphate(2-) <-> alpha-D-glucose 6-phosphate(2-) | intracellular | 5.3.1.9 | BN424_1066 | -
Protein-N(pai)-phosphohistidine:sugar N(pai)-phosphotransferase | 2 H(+) + alpha-D-glucose 6-phosphate(2-) + Protein histidine <-> D-glucopyranose + Protein N(pi)-phospho-L-histidine | intracellular | 2.7.1.69 | BN424_377 or BN424_62 or BN424_747 | -
Protein-N(pai)-phosphohistidine:sugar N(pai)-phosphotransferase | 2 H(+) + arbutin 6-phosphate + Protein histidine <-> hydroquinone O-beta-D-glucopyranoside + Protein N(pi)-phospho-L-histidine | intracellular | 2.7.1.69 | BN424_62 or BN424_743 or BN424_747 | -
Protein-N(pai)-phosphohistidine:sugar N(pai)-phosphotransferase | 2 H(+) + salicin-6-phosphate + Protein histidine <-> salicin + Protein N(pi)-phospho-L-histidine | intracellular | 2.7.1.69 | BN424_62 or BN424_747 | -
alpha-D-Glucose 1-phosphate 1,6-phosphomutase | alpha-D-glucose 6-phosphate(2-) <-> alpha-D-glucose 1-phosphate(2-) | intracellular | 5.4.2.10, 5.4.2.2, 5.4.2.5, 5.4.2.6, 5.4.2.8 | BN424_2858 | -
alpha-D-Glucose 6-phosphate ketol-isomerase | alpha-D-glucose 6-phosphate(2-) <-> beta-D-glucose 6-phosphate(2-) | intracellular | 5.1.3.15, 5.3.1.9 | BN424_1066 | -
D-glucose-6-phosphate aldose-ketose-isomerase | beta-D-fructofuranose 6-phosphate(2-) <-> beta-D-glucose 6-phosphate(2-) | intracellular | 5.3.1.9 | BN424_1066 | -
ATP:beta-D-glucose 6-phosphotransferase | H(+) + beta-D-glucose 6-phosphate(2-) + ADP <-> beta-D-glucose + ATP | intracellular | 2.7.1.1, 2.7.1.2 | BN424_2153 | -
Polyphosphate:D-glucose 6-phosphotransferase | beta-D-glucose + an oligophosphate <-> an oligophosphate + beta-D-glucose 6-phosphate(2-) | intracellular | 2.7.1.63 | BN424_2153 | -
Polyphosphate:D-glucose 6-phosphotransferase | an oligophosphate + alpha-D-glucose <-> an oligophosphate + alpha-D-glucose 6-phosphate(2-) | intracellular | 2.7.1.63 | BN424_2153 | -
ATP:alpha-D-glucose 6-phosphotransferase | H(+) + alpha-D-glucose 6-phosphate(2-) + ADP <-> ATP + alpha-D-glucose | intracellular | 2.7.1.1, 2.7.1.2 | BN424_2153 | -
alpha-D-Glucose 6-phosphate phosphohydrolase | H2O + alpha-D-glucose 6-phosphate(2-) <-> phosphate + alpha-D-glucose | intracellular | 3.1.3.9 | BN424_2153 | -
ADP:D-glucose 6-phosphotransferase | H(+) + AMP + alpha-D-glucose 6-phosphate(2-) <-> ADP + alpha-D-glucose | intracellular | 2.7.1.147 | BN424_2153 | -
Arbutin 6-phosphate glucohydrolase | H2O + arbutin 6-phosphate <-> hydroquinone + beta-D-glucose 6-phosphate(2-) | intracellular | 3.2.1.86 | BN424_1015 or BN424_137 or BN424_201 or BN424_2410 or BN424_249 or BN424_3214 or BN424_3325 or BN424_3447 or BN424_3716 or BN424_551 or BN424_627 or BN424_739 or BN424_910 or BN424_958 | -
Salicin 6-phosphate glucohydrolase | H2O + salicin-6-phosphate <-> salicyl alcohol + beta-D-glucose 6-phosphate(2-) | intracellular | 3.2.1.86 | BN424_1015 or BN424_137 or BN424_201 or BN424_2410 or BN424_249 or BN424_3214 or BN424_3325 or BN424_3447 or BN424_3716 or BN424_551 or BN424_627 or BN424_739 or BN424_910 or BN424_958 | -
ADP:D-glucose 6-phosphotransferase | H(+) + AMP + beta-D-glucose 6-phosphate(2-) <-> beta-D-glucose + ADP | intracellular | 2.7.1.147 | BN424_2153 | -
ADP:D-fructose-6-phosphate 1-phosphotransferase | H(+) + AMP + D-fructofuranose 1,6-bisphosphate(4-) <-> ADP + beta-D-fructofuranose 6-phosphate(2-) | intracellular | 2.7.1.146 | BN424_1591 or BN424_923 | -
ATP:3-phospho-D-glycerate 1-phosphotransferase | 3-phosphonato-D-glyceroyl phosphate(4-) + ADP <-> 3-phospho-D-glycerate + ATP | intracellular | 2.7.2.3 | BN424_2846 | -

Subsystem: Glycolysis / Gluconeogenesis